3-hydroxypropanoate/4-hydroxybutanate cycle in an organism or community that the file does not name
Subsystem of filtered-Reactions.tbl (DriesClose/Validation-PaRMMoSaHN), a genome-scale metabolic model of an organism or community that the file does not name. It holds 6 reactions and 7 genes.

- 2 Acetyl-CoA <=> CoA + Acetoacetyl-CoA in the cytosol. Acetyl-CoA:acetyl-CoA C-acetyltransferase (EC 2.3.1.16, 2.3.1.9), encoded by EABAIN_08110 or EABAIN_09725.
- Acetyl-CoA + Butyryl-CoA <=> CoA + 3-Oxohexanoyl-CoA in the cytosol. butanoyl-CoA:acetyl-CoA C-butanoyltransferase (EC 2.3.1.9, 2.3.1.16), encoded by EABAIN_08110 or EABAIN_09725.
- Acetyl-CoA + carboxybiotin => Malonyl-CoA + BIOT in the cytosol. Acetyl-CoA carbon-dioxide ligase (EC 2.1.3.15), encoded by EABAIN_04220 and EABAIN_04225.
- H+ + NADPH + Succinyl-CoA <=> NADP + CoA + 4-Oxobutanoate in the cytosol. succinate-semialdehyde:NADP+ oxidoreductase (CoA-acylating) (EC 1.2.1.76), encoded by EABAIN_11850.
- ATP + H2CO3 + Holo-[carboxylase] => Phosphate + H+ + ADP + Carboxybiotin-carboxyl-carrier protein in the cytosol. biotin-carboxyl-carrier-protein:carbon-dioxide ligase (ADP-forming) (EC 6.3.4.14), encoded by EABAIN_03340 or EABAIN_04215.
- Acetyl-CoA + Carboxybiotin-carboxyl-carrier protein => Malonyl-CoA + Holo-[carboxylase] in the cytosol. Acetyl-CoA:carbon-dioxide ligase (ADP-forming) (EC 2.1.3.15), encoded by EABAIN_04220 and EABAIN_04225.